One subsystem of iPN730_etac (itsamit/Lachancea-kluyveri), a genome-scale metabolic model of an organism or community that the file does not name: 8 reactions and 9 genes.
The model file names no subsystems; reactions are grouped by the subsystem or pathway that their identifiers have in BiGG, VMH, KEGG or MetaCyc, so a group may be only a fragment of its pathway.

1. isocitrate dehydrogenase NADP, EC 1.1.1.42
   Isocitrate + NADP → 2_Oxoglutarate + CO2 + NADPH  (cytosol)
   Genes: PCCGCIGL_03034

2. Isocitrate dehydrogenase NADP, EC 1.1.1.42
   Isocitrate + NADP → 2_Oxoglutarate + CO2 + NADPH  (mitochondria)
   Genes: PCCGCIGL_06889

3. gamma glutamylcysteine synthetase, EC 6.3.2.2
   ATP + L_Cysteine + L_Glutamate → ADP + gamma_Glutamylcysteine + H plus + Phosphate  (cytosol)
   Genes: PCCGCIGL_02846

4. glutathione synthetase, EC 6.3.2.3
   ATP + gamma_Glutamylcysteine + Glycine → ADP + GSH + H plus + Phosphate  (cytosol)
   Genes: PCCGCIGL_01352

5. glutathione peridoxase, EC 1.11.1.9
   2 GSH + H2O2 ⇌ Oxidized_glutathione + 2 H2O  (cytosol)
   Genes: PCCGCIGL_01653 or PCCGCIGL_00362

6. glutathione oxidoreductase, EC 1.6.4.2, 1.8.1.7
   Oxidized_glutathione + H plus + NADPH → 2 GSH + NADP  (cytosol)
   Genes: PCCGCIGL_01653 or PCCGCIGL_07772 or PCCGCIGL_07265

7. glutathione peroxidase mitochondria, EC 1.11.1.9
   2 GSH + H2O2 ⇌ Oxidized_glutathione + 2 H2O  (mitochondria)
   Genes: PCCGCIGL_07349

8. glutathione oxidoreductase, EC 1.6.4.2, 1.8.1.7
   Oxidized_glutathione + H plus + NADPH → 2 GSH + NADP  (mitochondria)
   Genes: PCCGCIGL_07265 or PCCGCIGL_07349

Genes: PCCGCIGL_03034, PCCGCIGL_06889, PCCGCIGL_01653, PCCGCIGL_00362, PCCGCIGL_02846, PCCGCIGL_07349, PCCGCIGL_01352, PCCGCIGL_07772, PCCGCIGL_07265

Subsystem: Glutathione metabolism